One subsystem of Path2Models BMID000000142788, a genome-scale metabolic model of Bordetella bronchiseptica 253: 24 reactions and 30 genes.
The model assigns no subsystems; reactions are grouped by the KEGG pathway of their KEGG reaction, so a group may be only a fragment of its pathway. Arrows are two-way because the pipeline did not curate directions.

1. selenophosphate:L-seryl-tRNASec selenium transferase, EC 2.9.1.1
   H(+) + phosphate + L-selenocysteinyl-tRNA(Sec) ⇌ selenophosphate + L-seryl-tRNA(Sec)  (intracellular)
   Genes: BN112_2782
   KEGG R08219

2. L-serine:tRNASec ligase (AMP-forming), EC 6.1.1.11
   H(+) + ATP + L-serine + tRNA(Sec) ⇌ diphosphate(3-) + AMP + L-seryl-tRNA(Sec)  (intracellular)
   Genes: BN112_4508
   KEGG R08218

3. L-glutamate:tRNA(Glu) ligase (AMP-forming), EC 6.1.1.17, 6.1.1.24
   ATP + L-glutamate + tRNA(Glu) ⇌ diphosphate(3-) + AMP + L-glutamyl-tRNA(Glu)  (intracellular)
   Genes: BN112_4051
   KEGG R05578

4. Glu-tRNA(Gln):L-glutamine amido-ligase(ADP-forming), EC 6.3.5.7
   H2O + ATP + L-glutamine zwitterion + L-glutamyl-tRNA(Glu) ⇌ 2 H(+) + ADP + L-glutamate + Gln-tRNA(Gln) + phosphate  (intracellular)
   Genes: BN112_0800 or BN112_2234 or BN112_3008 or BN112_3849 or BN112_3890 or BN112_3891 or BN112_3892
   KEGG R03905

5. L-Glutamine:tRNA(Gln) ligase (AMP-forming), EC 6.1.1.18
   H(+) + diphosphate(3-) + AMP + Gln-tRNA(Gln) ⇌ ATP + L-glutamine zwitterion + tRNA(Gln)  (intracellular)
   Genes: BN112_4390
   KEGG R03652

6. Asp-tRNA(Asn):L-glutamine amido-ligase (ADP-forming), EC 6.3.5.6
   H2O + ATP + L-glutamine zwitterion + L-aspartyl-tRNA(Asn) ⇌ 2 H(+) + ADP + L-glutamate + Asn-tRNA(Asn) + phosphate  (intracellular)
   Genes: BN112_0800 or BN112_2234 or BN112_3008 or BN112_3849 or BN112_3890 or BN112_3891 or BN112_3892
   KEGG R04212

7. L-Isoleucine:tRNA(Ile) ligase (AMP-forming), EC 6.1.1.5
   H(+) + diphosphate(3-) + AMP + L-isoleucyl-tRNA(Ile) ⇌ L-isoleucine zwitterion + ATP + tRNA(Ile)  (intracellular)
   Genes: BN112_1345
   KEGG R03656

8. L-Histidine:tRNA(His) ligase (AMP-forming), EC 6.1.1.21
   H(+) + diphosphate(3-) + AMP + L-histidyl-tRNA(His) ⇌ L-histidine zwitterion + ATP + tRNA(His)  (intracellular)
   Genes: BN112_0977
   KEGG R03655

9. L-Phenylalanine:tRNA(Ala) ligase (AMP-forming), EC 6.1.1.20
   H(+) + diphosphate(3-) + AMP + L-phenylalanyl-tRNA(Phe) ⇌ ATP + tRNA(Phe) + L-phenylalanine  (intracellular)
   Genes: BN112_1476 or BN112_1477
   KEGG R03660

10. L-Arginine:tRNA(Arg) ligase (AMP-forming), EC 6.1.1.19
   2 H(+) + diphosphate(3-) + AMP + Arg-tRNA(Arg) ⇌ ATP + L-argininium(1+) + tRNA(Arg)  (intracellular)
   Genes: BN112_3487
   KEGG R03646

11. L-Cysteine:tRNA(Cys) ligase (AMP-forming), EC 6.1.1.16
   H(+) + ATP + L-cysteine zwitterion + tRNA(Cys) ⇌ diphosphate(3-) + AMP + L-cysteinyl-tRNA(Cys)  (intracellular)
   Genes: BN112_1780
   KEGG R03650

12. glycine:tRNA(Gly) ligase (AMP-forming), EC 6.1.1.14
   H(+) + diphosphate(3-) + AMP + glycyl-tRNA(Gly) ⇌ glycine + ATP + tRNA(Gly)  (intracellular)
   Genes: BN112_4313 or BN112_4314
   KEGG R03654

13. L-Aspartate:tRNA(Asp) ligase (AMP-forming), EC 6.1.1.12, 6.1.1.23
   ATP + L-aspartate(1-) + tRNA(Asp) ⇌ diphosphate(3-) + AMP + L-aspartyl-tRNA(Asn)  (intracellular)
   Genes: BN112_3296
   KEGG R05577

14. L-Serine:tRNA(Ser) ligase (AMP-forming), EC 6.1.1.11
   H(+) + diphosphate(3-) + AMP + L-seryl-tRNA(Ser) ⇌ ATP + L-serine + tRNA(Ser)  (intracellular)
   Genes: BN112_4508
   KEGG R03662

15. L-Methionine:tRNAMet ligase (AMP-forming), EC 6.1.1.10
   H(+) + diphosphate(3-) + AMP + Met-tRNA(Met) ⇌ ATP + L-methionine zwitterion + tRNA(Met)  (intracellular)
   Genes: BN112_2602
   KEGG R03659

16. L-Valine:tRNAVal ligase (AMP-forming), EC 6.1.1.9
   H(+) + diphosphate(3-) + AMP + L-valyl-tRNA(Val) ⇌ L-valine zwitterion + ATP + tRNA(Val)  (intracellular)
   Genes: BN112_0982
   KEGG R03665

17. L-Alanine:tRNA(Ala) ligase (AMP-forming), EC 6.1.1.7
   H(+) + diphosphate(3-) + AMP + Ala-tRNA(Ala) ⇌ ATP + L-alanine zwitterion + tRNA(Ala)  (intracellular)
   Genes: BN112_0993
   KEGG R03038

18. L-Lysine:tRNALys ligase (AMP-forming), EC 6.1.1.6
   H(+) + ATP + L-lysinium(1+) + MNXM95609 ⇌ diphosphate(3-) + AMP + L-lysyl-tRNA(Lys)  (intracellular)
   Genes: BN112_0121
   KEGG R03658

19. L-Leucine:tRNA(Leu) ligase (AMP-forming), EC 6.1.1.4
   H(+) + diphosphate(3-) + AMP + Leu-tRNA(Leu) ⇌ L-leucine zwitterion + ATP + tRNA(Leu)  (intracellular)
   Genes: BN112_1180
   KEGG R03657

20. L-Threonine:tRNA(Thr) ligase (AMP-forming), EC 6.1.1.3
   H(+) + diphosphate(3-) + AMP + L-threonyl-tRNA(Thr) ⇌ L-threonine zwitterion + ATP + tRNA(Thr)  (intracellular)
   Genes: BN112_1367
   KEGG R03663

21. L-Tryptophan -tRNA(Trp) ligase (AMP-forming), EC 6.1.1.2
   H(+) + diphosphate(3-) + AMP + L-tryptophyl-tRNA(Trp) ⇌ ATP + tRNA(Trp) + L-tryptophan zwitterion  (intracellular)
   Genes: BN112_4762
   KEGG R03664

22. L-Tyrosine:tRNA(Tyr) ligase (AMP-forming), EC 6.1.1.1
   H(+) + diphosphate(3-) + AMP + L-tyrosyl-tRNA(Tyr) ⇌ ATP + L-tyrosine zwitterion + tRNA(Tyr)  (intracellular)
   Genes: BN112_4072
   KEGG R02918

23. L-proline:tRNA(Pro) ligase (AMP-forming), EC 6.1.1.15
   H(+) + diphosphate(3-) + AMP + L-prolyl-tRNA(Pro) ⇌ L-proline + ATP + tRNA(Pro)  (intracellular)
   Genes: BN112_4183
   KEGG R03661

24. 10-Formyltetrahydrofolate:L-methionyl-tRNA N-formyltransferase, EC 2.1.2.9
   (6S)-5,6,7,8-tetrahydrofolate + N-formylmethionyl-tRNA(fMet) ⇌ 10-formyltetrahydrofolate(2-) + Met-tRNA(Met)  (intracellular)
   Genes: BN112_3169
   KEGG R03940

Genes: BN112_2782, BN112_3169, BN112_4051, BN112_1345, BN112_0977, BN112_1476, BN112_1477, BN112_3487, BN112_4390, BN112_1780, BN112_4313, BN112_4314, BN112_3296, BN112_4508, BN112_2602, BN112_0982, BN112_0993, BN112_0121, BN112_1180, BN112_1367, BN112_4762, BN112_4072, BN112_4183, BN112_0800, BN112_2234, BN112_3008, BN112_3849, BN112_3890, BN112_3891, BN112_3892

Subsystem: Aminoacyl-tRNA biosynthesis